One subsystem of EMBL GEMs Bradyrhizobium diazoefficiens USDA 110, a genome-scale metabolic model of Bradyrhizobium diazoefficiens USDA 110: 84 reactions and 119 genes.
The model file names no subsystems; reactions are grouped by the subsystem or pathway that their identifiers have in BiGG, VMH, KEGG or MetaCyc, so a group may be only a fragment of its pathway.

1. Adenosine transport in via proton symport
   Adenosine [extracellular space] + H+ [extracellular space] → Adenosine [cytosol] + H+ [cytosol]
   Genes: NP_769987.1 or NP_772261.1

2. L-alanine transport via ABC system
   ATP [cytosol] + H2O [cytosol] + L-Alanine [extracellular space] → ADP [cytosol] + L-Alanine [cytosol] + H+ [cytosol] + Phosphate [cytosol]
   Genes: (NP_769994.1 and NP_769996.1 and NP_773084.1 and NP_773539.1 and NP_774569.1) or (NP_772311.1 and NP_772313.1 and NP_772314.1 and NP_773538.1 and NP_773539.1)

3. L-arabinose transport via proton symport
   L-Arabinose [extracellular space] + H+ [extracellular space] ⇌ L-Arabinose [cytosol] + H+ [cytosol]
   Genes: NP_767335.1 or NP_771914.1

4. L-aspartate transport via ABC system, EC 3.6.3.21
   ATP [cytosol] + H2O [cytosol] + L-Aspartate [extracellular space] → ADP [cytosol] + L-Aspartate [cytosol] + H+ [cytosol] + Phosphate [cytosol]
   Genes: NP_769736.1 and NP_769738.1 and NP_774237.1 and NP_774239.1

5. L aspartate reversible transport via proton symport
   L-Aspartate [extracellular space] + H+ [extracellular space] ⇌ L-Aspartate [cytosol] + H+ [cytosol]
   Genes: NP_766743.1

6. R R  butanediol transport
   R R 2 3 Butanediol [cytosol] ⇌ R R 2 3 Butanediol [extracellular space]

7. Butanesulfonate transport via ABC system
   ATP [cytosol] + H2O [cytosol] + Butanesulfonate [extracellular space] → ADP [cytosol] + H+ [cytosol] + Phosphate [cytosol] + Butanesulfonate [cytosol]
   Genes: NP_767558.1 and NP_769832.1 and NP_772888.1

8. Calcium efflux  via ABC system, EC 3.6.3, 3.6.3.8
   ATP [cytosol] + Calcium [cytosol] + H2O [cytosol] → ADP [cytosol] + H+ [cytosol] + Phosphate [cytosol] + Calcium [extracellular space]
   Genes: NP_770455.1

9. Calcium transport inout via proton antiporter
   Calcium [cytosol] + H+ [extracellular space] ⇌ H+ [cytosol] + Calcium [extracellular space]
   Genes: NP_773761.1

10. Cadminum transport out via antiport
   Cadmium [cytosol] + H+ [extracellular space] + Potassium [extracellular space] → H+ [cytosol] + Potassium [cytosol] + Cadmium [extracellular space]
   Genes: NP_771578.1

11. Cellobiose transport via PEP:Pyr PTS
   Phosphoenolpyruvate [cytosol] + Cellobiose [extracellular space] → Pyruvate [periplasm] + 6pgg c [cytosol]

12. Choline sulfate transport in via ABC system
   ATP [cytosol] + H2O [cytosol] + Choline sulfate [extracellular space] → ADP [cytosol] + H+ [cytosol] + Phosphate [cytosol] + Choline sulfate [cytosol]

13. Cobalt (Co+2) transport via diffusion (extracellular to cytoplasm)
   Co2+ [cytosol] ⇌ Co2+ [extracellular space]
   Genes: NP_770586.1 or NP_772367.1

14. Chromate transport out via proton antiport
   H+ [extracellular space] + Chromate [cytosol] → H+ [cytosol] + Chromate [extracellular space]

15. Cytosine transport in via proton symport
   Cytosine [extracellular space] + H+ [extracellular space] → Cytosine [cytosol] + H+ [cytosol]
   Genes: NP_769987.1

16. Copper export via ATPase, EC 3.6.3.4
   ATP [cytosol] + Cu2+ [cytosol] + H2O [cytosol] → ADP [cytosol] + H+ [cytosol] + Phosphate [cytosol] + Cu2+ [extracellular space]
   Genes: NP_767340.1 or NP_771273.1 or NP_771518.1

17. Cytidine transport in via proton symport
   Cytidine [extracellular space] + H+ [extracellular space] → Cytidine [cytosol] + H+ [cytosol]
   Genes: NP_772261.1

18. Diacetyl transport out via proton antiport
   H+ [extracellular space] + Diacetyl [cytosol] → H+ [cytosol] + Diacetyl [extracellular space]

19. 1-deoxy-d-xyluose transport
   1-deoxy-D-xylulose [extracellular space] ⇌ 1-deoxy-D-xylulose [periplasm]

20. Ethanesulfonate transport via ABC system
   ATP [cytosol] + H2O [cytosol] + Ethanesulfonate [extracellular space] → ADP [cytosol] + H+ [cytosol] + Phosphate [cytosol] + Ethanesulfonate [cytosol]
   Genes: NP_767558.1 and NP_769832.1 and NP_772888.1

21. Iron (II) transport via ABC system
   ATP [cytosol] + H2O [cytosol] + Fe2+ [extracellular space] → ADP [cytosol] + Fe2+ [cytosol] + H+ [cytosol] + Phosphate [cytosol]
   Genes: NP_767065.1 or (NP_772108.1 and NP_773610.1)

22. Iron (III) transport via ABC system, EC 3.6.3.30
   ATP [cytosol] + H2O [cytosol] + Fe3+ [extracellular space] → ADP [cytosol] + Fe3+ [cytosol] + H+ [cytosol] + Phosphate [cytosol]
   Genes: NP_772108.1 and NP_773610.1

23. Iron  III  dicitrate transport via ABC system
   ATP [cytosol] + H2O [cytosol] + 2 Citrate [extracellular space] + Fe3+ [extracellular space] → ADP [cytosol] + 2 Citrate [cytosol] + Fe3+ [cytosol] + H+ [cytosol] + Phosphate [cytosol]
   Genes: NP_771406.1

24. Folate transport via proton simport
   H+ [extracellular space] + Folate [extracellular space] ⇌ H+ [cytosol] + Folate [cytosol]

25. D-fructose transport via PEP:Pyr PTS
   Phosphoenolpyruvate [cytosol] + D-Fructose [extracellular space] → D-Fructose 1-phosphate [cytosol] + Pyruvate [cytosol]
   Genes: NP_767365.1 or (NP_766857.1 and NP_767365.1 and NP_774788.1)

26. Fumarate reversible transport via symport
   Fumarate [extracellular space] + H+ [extracellular space] ⇌ Fumarate [cytosol] + H+ [cytosol]
   Genes: NP_770938.1

27. D-galactonate transport via proton symport, reversible
   D-Galactonate [extracellular space] + H+ [extracellular space] ⇌ D-Galactonate [cytosol] + H+ [cytosol]
   Genes: NP_772678.1

28. Galactarate transport in via proton symport
   H+ [extracellular space] + D Galactarate [extracellular space] → H+ [cytosol] + D Galactarate [cytosol]
   Genes: NP_772509.1

29. D galactose transport in via proton symport
   D-Galactose [extracellular space] + H+ [extracellular space] → D-Galactose [cytosol] + H+ [cytosol]
   Genes: NP_767335.1 or NP_769380.1

30. Galactitol transport via PEP:Pyr PTS
   Phosphoenolpyruvate [cytosol] + Galactitol [extracellular space] → Galactitol 1-phosphate [cytosol] + Pyruvate [cytosol]

31. D-galacturonate transport via proton symport, reversible
   D-Galacturonate [extracellular space] + H+ [extracellular space] ⇌ D-Galacturonate [cytosol] + H+ [cytosol]
   Genes: NP_770942.1 or NP_773186.1

32. D-glucose transport via ABC system, EC 3.6.3.17
   ATP [cytosol] + H2O [cytosol] + D-Glucose [extracellular space] → ADP [cytosol] + D-Glucose [cytosol] + H+ [cytosol] + Phosphate [cytosol]
   Genes: NP_769369.1 and NP_771197.1 and NP_772995.1

33. D-glucuronate transport via proton symport, reversible
   D-Glucuronate [extracellular space] + H+ [extracellular space] ⇌ D-Glucuronate [cytosol] + H+ [cytosol]
   Genes: NP_770942.1 or NP_773186.1

34. L-glutamine transport via ABC system, EC 3.6.3.21
   ATP [cytosol] + H2O [cytosol] + L-Glutamine [extracellular space] → ADP [cytosol] + L-Glutamine [cytosol] + H+ [cytosol] + Phosphate [cytosol]
   Genes: (NP_768864.1 and NP_774758.1 and NP_774759.1) or (NP_768866.1 and NP_771201.1 and NP_773553.1)

35. L-glutamate transport via ABC system, EC 3.6.3.21
   ATP [cytosol] + H2O [cytosol] + L-Glutamate [extracellular space] → ADP [cytosol] + L-Glutamate [cytosol] + H+ [cytosol] + Phosphate [cytosol]
   Genes: (NP_768866.1 and NP_773029.1) or (NP_769736.1 and NP_769738.1 and NP_774237.1 and NP_774239.1)

36. L glutamate transport via proton symport  reversible
   L-Glutamate [extracellular space] + H+ [extracellular space] ⇌ L-Glutamate [cytosol] + H+ [cytosol]
   Genes: NP_766743.1 or NP_770657.1

37. Na+/glutamate symport
   L-Glutamate [extracellular space] + Sodium [extracellular space] → L-Glutamate [cytosol] + Sodium [cytosol]
   Genes: NP_770657.1

38. Glycine transport via ABC system
   ATP [cytosol] + H2O [cytosol] + Glycine [periplasm] → ADP [cytosol] + Glycine [cytosol] + H+ [cytosol] + Phosphate [cytosol]
   Genes: NP_769553.1 and NP_771086.1 and NP_771087.1 and NP_771089.1

39. Glycine betaine transport via proton symport, reversible
   Glycine betaine [extracellular space] + H+ [extracellular space] ⇌ Glycine betaine [cytosol] + H+ [cytosol]

40. Sn-Glycerol 3-phosphate transport via ABC system, EC 3.6.3.20
   ATP [cytosol] + H2O [cytosol] + Glycerol 3-phosphate [extracellular space] → ADP [cytosol] + Glycerol 3-phosphate [cytosol] + H+ [cytosol] + Phosphate [cytosol]
   Genes: (NP_770778.1 and NP_770779.1 and NP_773705.1) or (NP_767371.1 and NP_767372.1 and NP_767673.1 and NP_770557.1)

41. Hexanesulfonate transport via ABC system
   ATP [cytosol] + H2O [cytosol] + Hexanesulfonate [extracellular space] → ADP [cytosol] + H+ [cytosol] + Phosphate [cytosol] + Hexanesulfonate [cytosol]
   Genes: NP_767558.1 and NP_769832.1 and NP_772888.1

42. Ydroxyphenylacetate transport in via proton symporter
   H+ [extracellular space] + 4-Hydroxyphenylacetate [extracellular space] ⇌ H+ [cytosol] + 4-Hydroxyphenylacetate [cytosol]
   Genes: NP_773209.1

43. L-isoleucine transport via ABC system
   ATP [cytosol] + H2O [cytosol] + L-Isoleucine [extracellular space] → ADP [cytosol] + H+ [cytosol] + L-Isoleucine [cytosol] + Phosphate [cytosol]
   Genes: (NP_769994.1 and NP_769996.1 and NP_773084.1 and NP_773539.1 and NP_774569.1) or (NP_772311.1 and NP_772313.1 and NP_772314.1 and NP_773538.1 and NP_773539.1)

44. Inosine transport in via proton symport
   H+ [extracellular space] + Inosine [extracellular space] → H+ [cytosol] + Inosine [cytosol]
   Genes: NP_769987.1

45. Inositol transport in via proton symport
   H+ [extracellular space] + Myo-Inositol [extracellular space] ⇌ H+ [cytosol] + Myo-Inositol [cytosol]
   Genes: NP_767358.1 or NP_771914.1

46. Isethionate transport via ABC system
   ATP [cytosol] + H2O [cytosol] + Isethionate [extracellular space] → ADP [cytosol] + H+ [cytosol] + Phosphate [cytosol] + Isethionate [cytosol]
   Genes: NP_767558.1 and NP_769832.1 and NP_772888.1

47. Potassium ABC transporter, EC 3.6.3.12
   ATP [cytosol] + H2O [cytosol] + Potassium [extracellular space] → ADP [cytosol] + H+ [cytosol] + Potassium [cytosol] + Phosphate [cytosol]
   Genes: NP_773417.1 and NP_773418.1 and NP_773419.1

48. Potassium transport via uniport (facilitated diffusion)
   Potassium [extracellular space] → Potassium [cytosol]
   Genes: NP_772389.1

49. Lactose transport via ABC system (import)
   ATP [cytosol] + H2O [cytosol] + Lactose [extracellular space] → ADP [cytosol] + H+ [cytosol] + Lactose [cytosol] + Phosphate [cytosol]
   Genes: NP_769370.1 and NP_770779.1 and NP_772996.1

50. L-leucine transport via ABC system
   ATP [cytosol] + H2O [cytosol] + L-Leucine [extracellular space] → ADP [cytosol] + H+ [cytosol] + L-Leucine [cytosol] + Phosphate [cytosol]
   Genes: (NP_769994.1 and NP_769996.1 and NP_773084.1 and NP_773539.1 and NP_774569.1) or (NP_772311.1 and NP_772313.1 and NP_772314.1 and NP_773119.1 and NP_773538.1) or (NP_772311.1 and NP_772313.1 and NP_772314.1 and NP_773538.1 and NP_773539.1)

51. L lysine transport out via proton antiport reversible
   L-Lysine [cytosol] + H+ [extracellular space] → H+ [cytosol] + L-Lysine [extracellular space]
   Genes: NP_772091.1

52. L malate reversible transport via proton symport
   H+ [extracellular space] + L-Malate [extracellular space] ⇌ H+ [cytosol] + L-Malate [cytosol]
   Genes: NP_770938.1

53. Maltose transport via ABC system, EC 3.6.3.19
   ATP [cytosol] + H2O [cytosol] + Maltose [extracellular space] → ADP [cytosol] + H+ [cytosol] + Maltose [cytosol] + Phosphate [cytosol]
   Genes: (NP_769369.1 and NP_771197.1 and NP_772995.1) or (NP_769371.1 and NP_770560.1 and NP_771195.1)

54. MALTHPabc
   ATP [cytosol] + H2O [cytosol] + Maltoheptaose [extracellular space] → ADP [cytosol] + H+ [cytosol] + Maltoheptaose [cytosol] + Phosphate [cytosol]
   Genes: NP_769369.1 and NP_771197.1 and NP_772995.1

55. L-methionine transport via ABC system
   ATP [cytosol] + H2O [cytosol] + L-Methionine [extracellular space] → ADP [cytosol] + H+ [cytosol] + L-Methionine [cytosol] + Phosphate [cytosol]
   Genes: NP_771141.1 and NP_771142.1 and NP_773543.1

56. Magnesium transport via ABC system, EC 3.6.3.2
   ATP [cytosol] + H2O [cytosol] + Magnesium [extracellular space] → ADP [cytosol] + H+ [cytosol] + Magnesium [cytosol] + Phosphate [cytosol]
   Genes: NP_773693.1

57. Magnesium transport in/out via permease (no H+)
   Magnesium [extracellular space] → Magnesium [cytosol]
   Genes: NP_770586.1 or NP_771891.1 or NP_772367.1

58. Manganese transport in via proton symport
   H+ [extracellular space] + Mn2+ [extracellular space] → H+ [cytosol] + Mn2+ [cytosol]
   Genes: NP_771684.1 or NP_774678.1

59. Methanesulfonate transport via ABC system
   ATP [cytosol] + H2O [cytosol] + Methanesulfonate [extracellular space] → ADP [cytosol] + H+ [cytosol] + Methanesulfonate [cytosol] + Phosphate [cytosol]
   Genes: NP_767558.1 and NP_769832.1 and NP_772888.1

60. Nickel transport via ABC system, EC 3.6.3.24
   ATP [cytosol] + H2O [cytosol] + Nickel [extracellular space] → ADP [cytosol] + H+ [cytosol] + Nickel [cytosol] + Phosphate [cytosol]
   Genes: NP_773550.1

61. Phosphate transport via ABC system, EC 3.6.3.27
   ATP [cytosol] + H2O [cytosol] + Phosphate [extracellular space] → ADP [cytosol] + H+ [cytosol] + 2 Phosphate [cytosol]
   Genes: NP_767731.1 and NP_767732.1 and NP_767733.1 and NP_767734.1

62. Phosphate transport in/out via three Na+ symporter
   3 Sodium [extracellular space] + Phosphate [extracellular space] → 3 Sodium [cytosol] + Phosphate [cytosol]
   Genes: NP_771084.1

63. Putrescine transport via ABC system, EC 3.6.3.31
   ATP [cytosol] + H2O [cytosol] + Putrescine [extracellular space] → ADP [cytosol] + H+ [cytosol] + Phosphate [cytosol] + Putrescine [cytosol]
   Genes: (NP_769881.1 and NP_770268.1 and NP_770270.1 and NP_772216.1) or (NP_770446.1 and NP_773743.1 and NP_773744.1 and NP_773745.1)

64. Agmatine/putrescine antiporter (periplasm)
   Putrescine [cytosol] + Agmatine [periplasm] ⇌ Agmatine [cytosol] + Putrescine [periplasm]
   Genes: NP_766904.1

65. QUINtex
   Quinate [extracellular space] ⇌ Quinate [periplasm]
   Genes: NP_768643.1

66. D-ribose transport via ABC system, EC 3.6.3.17
   ATP [cytosol] + H2O [cytosol] + D-Ribose [extracellular space] → ADP [cytosol] + H+ [cytosol] + Phosphate [cytosol] + D-Ribose [cytosol]
   Genes: (NP_769369.1 and NP_771197.1 and NP_772995.1) or (NP_769840.1 and NP_769841.1 and NP_769842.1 and NP_769843.1)

67. SKMt2
   H+ [extracellular space] + Shikimate [extracellular space] ⇌ H+ [cytosol] + Shikimate [cytosol]
   Genes: NP_772102.1

68. Sulfate transport in via proton symport
   H+ [extracellular space] + Sulfate [extracellular space] → H+ [cytosol] + Sulfate [cytosol]
   Genes: NP_773195.1

69. Spermidine transport via ABC system, EC 3.6.3.31
   ATP [cytosol] + H2O [cytosol] + Spermidine [extracellular space] → ADP [cytosol] + H+ [cytosol] + Phosphate [cytosol] + Spermidine [cytosol]
   Genes: NP_769881.1 and NP_770268.1 and NP_770270.1 and NP_772216.1

70. Sulfur diffusion
   Sulfur [extracellular space] ⇌ Sulfur [cytosol]
   Genes: none (spontaneous)

71. Sulfoacetate transport via ABC system
   ATP [cytosol] + H2O [cytosol] + Sulfoacetate [extracellular space] → ADP [cytosol] + H+ [cytosol] + Phosphate [cytosol] + Sulfoacetate [cytosol]
   Genes: NP_767558.1 and NP_769832.1 and NP_772888.1

72. Sulfate transport via ABC system, EC 3.6.3.25
   ATP [cytosol] + H2O [cytosol] + Sulfate [extracellular space] → ADP [cytosol] + H+ [cytosol] + Phosphate [cytosol] + Sulfate [cytosol]
   Genes: NP_769488.1

73. Tartrate/succinate antiporter
   Succinate [cytosol] + L-tartrate [extracellular space] ⇌ L-tartrate [cytosol] + Succinate [extracellular space]
   Genes: NP_771140.1

74. Taurine transport via ABC system, EC 3.6.3.36
   ATP [cytosol] + H2O [cytosol] + Taurine [extracellular space] → ADP [cytosol] + H+ [cytosol] + Phosphate [cytosol] + Taurine [cytosol]
   Genes: (NP_766751.1 and NP_766753.1 and NP_769830.1) or (NP_767558.1 and NP_769832.1 and NP_772888.1)

75. Thymidine transport in via proton symport
   H+ [extracellular space] + Thymidine [extracellular space] → H+ [cytosol] + Thymidine [cytosol]
   Genes: NP_772261.1

76. Trehalose  transport via ABC system
   ATP [cytosol] + H2O [cytosol] + Trehalose [extracellular space] → ADP [cytosol] + H+ [cytosol] + Phosphate [cytosol] + Trehalose [cytosol]
   Genes: NP_769369.1 and NP_771197.1 and NP_772995.1

77. Thiosulfate transport via ABC system, EC 3.6.3.25
   ATP [cytosol] + H2O [cytosol] + Thiosulfate [extracellular space] → ADP [cytosol] + H+ [cytosol] + Phosphate [cytosol] + Thiosulfate [cytosol]
   Genes: NP_769488.1

78. Uracil transport in via proton symport
   H+ [extracellular space] + Uracil [extracellular space] → H+ [cytosol] + Uracil [cytosol]
   Genes: NP_773826.1

79. Urate permease
   H+ [extracellular space] + Urate [extracellular space] ⇌ H+ [cytosol] + Urate [cytosol]
   Genes: NP_772802.1

80. L-valine transport via ABC system
   ATP [cytosol] + H2O [cytosol] + L-Valine [extracellular space] → ADP [cytosol] + H+ [cytosol] + Phosphate [cytosol] + L-Valine [cytosol]
   Genes: (NP_769994.1 and NP_769996.1 and NP_773084.1 and NP_773539.1 and NP_774569.1) or (NP_772311.1 and NP_772313.1 and NP_772314.1 and NP_773538.1 and NP_773539.1)

81. Xanthine transport in via proton symport
   H+ [extracellular space] + Xanthine [extracellular space] → H+ [cytosol] + Xanthine [cytosol]
   Genes: NP_772802.1

82. D-xylose transport via ABC system
   ATP [cytosol] + H2O [cytosol] + D-Xylose [extracellular space] → ADP [cytosol] + H+ [cytosol] + Phosphate [cytosol] + D-Xylose [cytosol]
   Genes: (NP_768909.1 and NP_768910.1 and NP_768911.1) or (NP_769369.1 and NP_771197.1 and NP_772995.1) or (NP_769848.1 and NP_769849.1 and NP_769850.1)

83. D-xylose transport in via proton symport
   H+ [extracellular space] + D-Xylose [extracellular space] → H+ [cytosol] + D-Xylose [cytosol]
   Genes: NP_767335.1 or NP_771914.1

84. Zinc transport out via antiport
   Zinc [cytosol] + H+ [extracellular space] + Potassium [extracellular space] → H+ [cytosol] + Potassium [cytosol] + Zinc [extracellular space]
   Genes: NP_771578.1

Subsystem: Transport